One carbon pool by folate in an organism or community that the file does not name
Subsystem of TBhypo3815_SEED_model (celawson87/reverseEcology), a genome-scale metabolic model of an organism or community that the file does not name. It holds 6 reactions and 5 genes.
The model file names no subsystems; reactions are grouped by the subsystem or pathway that their identifiers have in BiGG, VMH, KEGG or MetaCyc, so a group may be only a fragment of its pathway.

1. 5-methyltetrahydrofolate:NADP+ oxidoreductase, EC 1.7.99.5
   NADP + 5-Methyltetrahydrofolate <=> H+ + 5-10-Methylenetetrahydrofolate + NADPH  (cytosol_0)
   Genes: TBhypo3815_CDS_4638 or TBhypo3815_CDS_5061

2. 5-methyltetrahydrofolate:NAD+ oxidoreductase, EC 1.5.1.20
   5-Methyltetrahydrofolate + NAD <=> H+ + NADH + 5-10-Methylenetetrahydrofolate  (cytosol_0)
   Genes: TBhypo3815_CDS_4638 or TBhypo3815_CDS_5061

3. 5,10-methylenetetrahydrofolate:NADP+ oxidoreductase, EC 1.5.1.5
   NADP + 5-10-Methylenetetrahydrofolate <=> 5-10-Methenyltetrahydrofolate + NADPH  (cytosol_0)
   Genes: TBhypo3815_CDS_2587 and TBhypo3815_CDS_2587

4. 5-Formiminotetrahydrofolate ammonia-lyase (cyclizing), EC 4.3.1.4
   NH3 + 5-10-Methenyltetrahydrofolate => 2 H+ + 5-Formiminotetrahydrofolate  (cytosol_0)
   Genes: TBhypo3815_CDS_2586

5. 5,10-Methenyltetrahydrofolate 5-hydrolase(decyclizing), EC 3.5.4.9
   H2O + 5-10-Methenyltetrahydrofolate <=> 10-Formyltetrahydrofolate + H+  (cytosol_0)
   Genes: TBhypo3815_CDS_2587 and TBhypo3815_CDS_2587

6. 5-Formyltetrahydrofolate cyclo-ligase (ADP-forming), EC 6.3.3.2
   ATP + 5-Formyltetrahydrofolate => 5-10-Methenyltetrahydrofolate + Phosphate + ADP  (cytosol_0)
   Genes: TBhypo3815_CDS_3352